One subsystem of AGORA2 Acinetobacter baumannii ABNIH22, a genome-scale metabolic model of Acinetobacter baumannii ABNIH22, version 2.01: 30 reactions and 11 genes.

1. 3-deoxy-D-manno-octulosonic-acid 8-phosphate synthease, reversible, EC 2.5.1.55
   D-Arabinose 5-phosphate + H2O + Phosphoenolpyruvate <-> 3-Deoxy-D-manno-octulosonate 8-phosphate + phosphate  (cytosol)
   Genes: ABNIH22_RS30700
   MetaNetX MNXR3176

2. 3-deoxy-manno-octulosonate-8-phosphatase, EC 3.1.3.45
   H2O + 3-Deoxy-D-manno-octulosonate 8-phosphate -> 3-Deoxy-D-manno-2-octulosonate + phosphate  (cytosol)
   Genes: ABNIH22_RS31305
   MetaNetX MNXR3175

3. 3-deoxy-manno-octulosonate cytidylyltransferase, EC 2.7.7.38
   CTP + 3-Deoxy-D-manno-2-octulosonate -> CMP-3-deoxy-D-manno-octulosonate + Diphosphate  (cytosol)
   Genes: ABNIH22_RS28450
   MetaNetX MNXR69298

4. 3-deoxy-D-manno-octulosonic acid transferase, EC 2.4.99.13
   CMP-3-deoxy-D-manno-octulosonate + KDO-lipid IV(A) <-> CMP + H+ + KDO(2)-lipid IV(A)  (cytosol)
   MetaNetX MNXR3620

5. Endotoxin Synthesis (lauroyl transferase), EC 2.3.1.-
   Dodecanoyl-ACP (n-C12:0ACP) + KDO(2)-lipid IV(A) -> acyl carrier protein + KDO(2)-lipid IV(A) with laurate  (cytosol)
   Genes: ABNIH22_RS31215 or ABNIH22_RS27125 or ABNIH22_RS28985
   MetaNetX MNXR37169

6. Endotoxin Synthesis (myristoyl transferase), EC 2.3.1.-
   KDO(2)-lipid IV(A) with laurate + Myristoyl-ACP (n-C14:0ACP) -> acyl carrier protein + KDO(2)-lipid (A)  (cytosol)
   MetaNetX MNXR26675

7. heptosyltransferase I (LPS core synthesis), EC 2.4.1.-
   ADP-L-glycero-D-manno-heptose + KDO(2)-lipid (A) -> ADP + H+ + heptosyl-kdo2-lipidA  (cytosol)
   MetaNetX MNXR2941

8. heptosyltransferase II (LPS core synthesis), EC 2.4.1.-
   ADP-L-glycero-D-manno-heptose + heptosyl-kdo2-lipidA -> ADP + H+ + heptosyl-heptosyl-kdo2-lipidA  (cytosol)
   MetaNetX MNXR2942

9. LPS heptose kinase I (LPS core synthesis), EC 2.7.1.166
   ATP + heptosyl-heptosyl-kdo2-lipidA -> ADP + H+ + phospho-heptosyl-heptosyl-kdo2-lipidA  (cytosol)
   MetaNetX MNXR69227

10. heptosyltransferase III (LPS core synthesis), EC 2.4.1.-
   ADP-L-glycero-D-manno-heptose + phospho-heptosyl-heptosyl-kdo2-lipidA -> ADP + H+ + heptosyl-phospho-heptosyl-heptosyl-kdo2-lipidA  (cytosol)
   MetaNetX MNXR83108

11. LPS heptose kinase II (LPS core synthesis), EC 2.7.1.167
   ATP + heptosyl-phospho-heptosyl-heptosyl-kdo2-lipidA -> ADP + H+ + phospho-heptosyl-phospho-heptosyl-heptosyl-kdo2-lipidA  (cytosol)
   MetaNetX MNXR69228

12. 3-deoxy-D-manno-octulosonic acid transferase III (LPS core biosynthesis), EC 2.4.99.12
   CMP-3-deoxy-D-manno-octulosonate + phospho-heptosyl-phospho-heptosyl-heptosyl-kdo2-lipidA -> CMP + H+ + kdo-phospho-heptosyl-phospho-heptosyl-heptosyl-kdo2-lipidA  (cytosol)
   MetaNetX MNXR69478

13. rhamnosyltransferase I (LPS core biosynthesis), EC 2.4.1.-
   dTDP-L-rhamnose + kdo-phospho-heptosyl-phospho-heptosyl-heptosyl-kdo2-lipidA -> dTDP + H+ + inner core oligosaccharide lipid A (E coli)  (cytosol)
   MetaNetX MNXR94267

14. glucosyltransferase I (LPS core synthesis), EC 2.4.1.-
   inner core oligosaccharide lipid A (E coli) + UDPglucose -> glucosyl-inner core oligosaccharide lipid A + H+ + UDP  (cytosol)
   MetaNetX MNXR94192

15. galactosyltransferase I (LPS core synthesis), EC 2.4.1.-
   glucosyl-inner core oligosaccharide lipid A + UDPglucose -> galactosyl-glucosyl-inner core oligosaccharide lipid A + H+ + UDP  (cytosol)
   MetaNetX MNXR69104

16. glucosyltransferase II (LPS core synthesis), EC 2.4.1.-
   galactosyl-glucosyl-inner core oligosaccharide lipid A + UDPglucose -> glucosyl-galactosyl-glucosyl-inner core oligosaccharide lipid A + H+ + UDP  (cytosol)
   MetaNetX MNXR69158

17. glucosyltransferase III (LPS core synthesis), EC 2.4.1.-
   glucosyl-galactosyl-glucosyl-inner core oligosaccharide lipid A + UDPglucose -> glucosyl-glucosyl-galactosyl-glucosyl-inner core oligosaccharide lipid A + H+ + UDP  (cytosol)
   MetaNetX MNXR69159

18. heptosyltransferase IV (LPS core synthesis), EC 2.4.1.56
   ADP-L-glycero-D-manno-heptose + glucosyl-glucosyl-galactosyl-glucosyl-inner core oligosaccharide lipid A -> ADP + core oligosaccharide lipid A + H+  (cytosol)
   MetaNetX MNXR83109

19. 3-deoxy-D-manno-octulosonic acid transferase, EC 2.4.99.12
   CMP-3-deoxy-D-manno-octulosonate + 2,3,23-Tetrakis(beta-hydroxymyristoyl)-D-glucosaminyl-1,6-beta-D-glucosamine 1,4-bisphosphate -> CMP + H+ + KDO-lipid IV(A)  (cytosol)
   MetaNetX MNXR3619

20. sedoheptulose 7-phosphate isomerase (reversible), EC 5.3.1.-
   Sedoheptulose 7-phosphate <-> D-Glycero-D-manno-heptose 7-phosphate  (cytosol)
   MetaNetX MNXR19002

21. D-glycero-D-manno-heptose 7-phosphate kinase, EC 2.7.1.167, 2.7.7.70
   ATP + D-Glycero-D-manno-heptose 7-phosphate -> ADP + D-Glycero-D-manno-heptose 1,7-bisphosphate + H+  (cytosol)
   MetaNetX MNXR58824

22. D-glycero-D-manno-heptose 1,7-bisphosphate phosphatase, EC 3.1.3.82, 3.1.3.83
   D-Glycero-D-manno-heptose 1,7-bisphosphate + H2O -> D-Glycero-D-manno-heptose 1-phosphate + phosphate  (cytosol)
   MetaNetX MNXR2786

23. D-glycero-D-manno-hepose 1-phosphate adenyltransferase, EC 2.7.1.167, 2.7.7.70
   ATP + D-Glycero-D-manno-heptose 1-phosphate + H+ -> ADP-D-glycero-D-manno-heptose + Diphosphate  (cytosol)
   MetaNetX MNXR74523

24. ADP-D-glycero-D-manno-heptose epimerase, EC 5.1.3.20
   ADP-D-glycero-D-manno-heptose -> ADP-L-glycero-D-manno-heptose  (cytosol)
   MetaNetX MNXR74422

25. dTDP-4-dehydrorhamnose reductase, reversible, EC 1.1.1.133
   dTDP-4-dehydro-6-deoxy-L-mannose(2-) + H+ + NADPH <-> dTDP-L-rhamnose + NADP+  (cytosol)
   MetaNetX MNXR69950

26. UDP-3-O-acetylglucosamine deacetylase, EC 3.5.1.108
   H2O + UDP-3-O-(3-hydroxytetradecanoyl)-N-acetylglucosamine -> Acetate + UDP-3-O-(3-hydroxytetradecanoyl)-D-glucosamine  (cytosol)
   Genes: ABNIH22_RS24480
   MetaNetX MNXR56025

27. UDP-3-O-(3-hydroxymyristoyl)glucosamine acyltransferase, EC 2.3.1.191
   (R)-3-Hydroxytetradecanoyl-[acyl-carrier protein] + UDP-3-O-(3-hydroxytetradecanoyl)-D-glucosamine -> acyl carrier protein + H+ + UDP-2,3-bis(3-hydroxytetradecanoyl)glucosamine  (cytosol)
   Genes: ABNIH22_RS34295
   MetaNetX MNXR38093

28. Lipid A disaccaride synthase, EC 2.4.1.182
   2,3-Bis(3-hydroxytetradecanoyl)-beta-D-glucosaminyl 1-phosphate + UDP-2,3-bis(3-hydroxytetradecanoyl)glucosamine -> H+ + Lipid A Disaccharide + UDP  (cytosol)
   Genes: ABNIH22_RS33925
   MetaNetX MNXR55674

29. Tetraacyldisaccharide 4kinase, EC 2.7.1.130
   ATP + Lipid A Disaccharide -> ADP + H+ + 2,3,23-Tetrakis(beta-hydroxymyristoyl)-D-glucosaminyl-1,6-beta-D-glucosamine 1,4-bisphosphate  (cytosol)
   Genes: ABNIH22_RS28455
   MetaNetX MNXR5010

30. UDP-sugar hydrolase, EC 3.6.1.45
   H2O + UDP-2,3-bis(3-hydroxytetradecanoyl)glucosamine -> 2 H+ + 2,3-Bis(3-hydroxytetradecanoyl)-beta-D-glucosaminyl 1-phosphate + UMP  (cytosol)
   Genes: ABNIH22_RS27730
   MetaNetX MNXR5314

Subsystem: Lipopolysaccharide biosynthesis